AGORA2 Campylobacter jejuni subsp jejuni LMG 23264: Cell wall biosynthesis
Organism: Campylobacter jejuni subsp jejuni LMG 23264
25 reactions and 31 genes.

reaction | equation | compartment | EC | gene rule | PMID
CDPEAS: R07384 | CMP + 2 H+ + Plasmenylethanolamine ⇌ 1-Alkenyl-2-acylglycerol + CDP-ethanolamine(1-) | cytosol | - | WP_002859004.1 or CJE110_RS06635 | -
ETHAAL: Ethanolamine ammonia-lyase | Ethanolamine → Acetaldehyde + Ammonium | cytosol | 4.3.1.7 | WP_002871982.1 or CJE110_RS04640 or WP_002858787.1 or WP_002852998.1 or CJE110_RS03915 | -
G1PACT: glucosamine-1-phosphate N-acetyltransferase | Acetyl-CoA + D-Glucosamine 1-phosphate → N-Acetyl-D-glucosamine 1-phosphate + CoA + H+ | cytosol | 2.3.1.157 | 889243.3.986_5_4.peg | -
GLNSP1: glutamine synthetase (uaaAgld) | ATP + Ammonium + Undecaprenyl-diphospho-N-acetylmuramoyl-(N-acetylglucosamine)-L-alanyl-D-glutamyl-L-lysyl-D-alanyl-D-alanine → ADP + H+ + phosphate + Undecaprenyl-diphospho-N-acetylmuramoyl-(N-acetylglucosamine)-L-alanyl-D-glutaminyl-L-lysyl-D-alanyl-D-alanine | cytosol | 6.3.1.2 | CJE110_RS08540 | -
HDG3PACT: Hexadecanoyl(palmitoyl)-glycerol-3-phosphate O-acyltransferase | Glycerol 3-phosphate + fa6coa,Iso-C16:0 CoA Isohexadecanoyl-CoA ⇌ 1-hexadecanoyl-sn-glycerol 3-phosphate + CoA | cytosol | - | WP_002854681.1 or (CJE110_RS03470 and CJE110_RS03605) | -
PGAMT: phosphoglucosamine mutase | D-Glucosamine 1-phosphate ⇌ D-Glucosamine 6-phosphate | cytosol | 5.4.2.10 | 889243.3.1052_3.peg or 889243.3.1161_3.peg | -
SGAT: Stearoyl-glycerol-3-phosphate O-acyltransferase | Glycerol 3-phosphate + Stearoyl-CoA (n-C18:0CoA) → 1-octadecanoyl-sn-glycerol 3-phosphate + CoA | cytosol | - | WP_002854681.1 or (CJE110_RS03470 and CJE110_RS03605) | -
TDG3PACT: Tetradecanoyl-CoA(myristoyl)-glycerol-3-phosphate O-acyltransferase | Glycerol 3-phosphate + Tetradecanoyl-CoA (n-C14:0CoA) ⇌ 1-tetradecanoyl-sn-glycerol 3-phosphate + CoA | cytosol | - | WP_002854681.1 or (CJE110_RS03470 and CJE110_RS03605) | -
TDPDRE: DTDP-4-Dehydrorhamnose 3, 5-Epimerase | dTDP-4-dehydro-6-deoxy-alpha-D-glucose(2-) → dTDP-4-dehydro-6-deoxy-L-mannose(2-) | cytosol | 5.1.3.13 | CJE110_RS07045 or WP_002874163.1 | -
UAPGR: UDP-N-acetylenolpyruvoylglucosamine reductase | H+ + NADPH + UDP-N-acetyl-3-O-(1-carboxyvinyl)-D-glucosamine → NADP+ + UDP-N-acetylmuramate | cytosol | 1.1.1.158 | CJE110_RS08115 or WP_002858257.1 | -
UAMAS: UDP-N-acetylmuramoyl-L-alanine synthetase | L-alanine + ATP + UDP-N-acetylmuramate → ADP + H+ + phosphate + UDP-N-acetylmuramoyl-L-alanine | cytosol | 6.3.2.8 | CJE110_RS07545 | -
UAMAGS: UDP-N-acetylmuramoyl-L-alanyl-D-glutamate synthetase | ATP + D-Glutamate + UDP-N-acetylmuramoyl-L-alanine → ADP + H+ + phosphate + UDP-N-acetylmuramoyl-L-alanyl-D-glutamate | cytosol | 6.3.2.9 | WP_002871631.1 or CJE110_RS06640 | -
AMAGLL: UDP-N-acetylmuramoyl-L-alanyl-D-glutamate:L-lysine ligase | ATP + L-lysine + UDP-N-acetylmuramoyl-L-alanyl-D-glutamate ⇌ ADP + H+ + phosphate + UDP-N-acetylmuramoyl-L-alanyl-alpha-D-glutamyl-L-lysine | cytosol | - | WP_002875342.1 or CJE110_RS02725 | -
UAAGDS: UDP-N-acetylmuramoyl-L-alanyl-D-glutamyl-meso-2,6-diaminopimelate synthetase | meso-2,6-Diaminoheptanedioate + ATP + UDP-N-acetylmuramoyl-L-alanyl-D-glutamate → ADP + H+ + phosphate + UDP-N-acetylmuramoyl-L-alanyl-D-gamma-glutamyl-meso-2,6-diaminopimelate | cytosol | 6.3.2.13 | CJE110_RS07920 | -
UGMDDS: UDP-N-acetylmuramoyl-L-alanyl-D-glutamyl-meso-2,6-diaminopimeloyl-D-alanyl-D-alanine synthetase | D-Alanyl-D-alanine + ATP + UDP-N-acetylmuramoyl-L-alanyl-D-gamma-glutamyl-meso-2,6-diaminopimelate → ADP + H+ + phosphate + UDP-N-acetylmuramoyl-L-alanyl-D-glutamyl-meso-2,6-diaminopimeloyl-D-alanyl-D-alanine | cytosol | 6.3.2.15 | - | -
PAPPT3: phospho-N-acetylmuramoyl-pentapeptide-transferase (meso-2,6-diaminopimelate) | Undecaprenyl phosphate + UDP-N-acetylmuramoyl-L-alanyl-D-glutamyl-meso-2,6-diaminopimeloyl-D-alanyl-D-alanine → Undecaprenyl-diphospho-N-acetylmuramoyl-L-alanyl-D-glutamyl-meso-2,6-diaminopimeloyl-D-alanyl-D-alanine + UMP | cytosol | 2.7.8.13 | WP_002859004.1 or CJE110_RS06635 | -
UAGPT3: UDP-N-acetylglucosamine-N-acetylmuramyl-(pentapeptide)pyrophosphoryl-undecaprenol N-acetylglucosamine transferase | UDP-N-acetyl-alpha-D-glucosamine(2-) + Undecaprenyl-diphospho-N-acetylmuramoyl-L-alanyl-D-glutamyl-meso-2,6-diaminopimeloyl-D-alanyl-D-alanine → H+ + Undecaprenyl-diphospho-N-acetylmuramoyl-(N-acetylglucosamine)-L-ala-D-glu-meso-2,6-diaminopimeloyl-D-ala-D-ala + UDP | cytosol | 2.4.1.227 | WP_002871773.1 or CJE110_RS02270 | -
GLNSP3: glutamine synthetase (uaagmda) | ATP + Ammonium + Undecaprenyl-diphospho-N-acetylmuramoyl-(N-acetylglucosamine)-L-ala-D-glu-meso-2,6-diaminopimeloyl-D-ala-D-ala → ADP + H+ + phosphate + Undecaprenyl-diphospho-N-acetylmuramoyl-(N-acetylglucosamine)-L-alanyl-D-glutaminyl-meso-2,6-diaminopimeloyl-D-alanyl-D-alanine | cytosol | 6.3.1.2 | CJE110_RS08540 | -
PEPGLY: Peptidoglycan subunit synthesis | Peptidoglycan polymer (n-1 subunits) + H+ + Undecaprenyl-diphospho-N-acetylmuramoyl-(N-acetylglucosamine)-L-ala-D-glu-meso-2,6-diaminopimeloyl-D-ala-D-ala → Peptidoglycan polymer (n subunits) + CO2 + Undecaprenyl diphosphate | cytosol | - | CJE110_RS00530 | -
UDCPDP: undecaprenyl-diphosphatase | H2O + Undecaprenyl diphosphate → H+ + phosphate + Undecaprenyl phosphate | cytosol | 3.6.1.27 | WP_002836742.1 or CJE110_RS08295 | -
PAPPT2: phospho-N-acetylmuramoyl-pentapeptide-transferase (gamma-glutamate) | UDP-N-acetylmuramoyl-L-alanyl-gamma-D-glutamyl-L-lysyl-D-alanyl-D-alanine + Undecaprenyl phosphate → Undecaprenyl-diphospho-N-acetylmuramoyl-L-alanyl-gamma-D-glutamyl-L-lysyl-D-alanyl-D-alanine + UMP | cytosol | 2.7.8.13 | CJE110_RS06635 or WP_002859004.1 | -
UAGPT2: UDP-N-acetylglucosamine-N-acetylmuramyl-(pentapeptide)pyrophosphoryl-undecaprenol N-acetylglucosamine transferase | Undecaprenyl-diphospho-N-acetylmuramoyl-L-alanyl-gamma-D-glutamyl-L-lysyl-D-alanyl-D-alanine + UDP-N-acetyl-alpha-D-glucosamine(2-) → H+ + Undecaprenyl-diphospho-N-acetylmuramoyl-(N-acetylglucosamine)-L-alanyl-gamma-D-glutamyl-L-lysyl-D-alanyl-D-alanine + UDP | cytosol | 2.4.1.227 | WP_002871773.1 or CJE110_RS02270 | -
GLNSP2: glutamine synthetase (uaaGgla) | ATP + Ammonium + Undecaprenyl-diphospho-N-acetylmuramoyl-(N-acetylglucosamine)-L-alanyl-gamma-D-glutamyl-L-lysyl-D-alanyl-D-alanine → ADP + H+ + phosphate + Undecaprenyl-diphospho-N-acetylmuramoyl-(N-acetylglucosamine)-L-alanyl-D-isoglutaminyl-L-lysyl-D-alanyl-D-alanine | cytosol | 6.3.1.2 | CJE110_RS08540 | -
UDCPDPS: Undecaprenyl diphosphate synthase | Farnesyl diphosphate + 8 Isopentenyl diphosphate → 8 Diphosphate + Undecaprenyl diphosphate | cytosol | 2.5.1.31 | CJE110_RS04280 | -
URFGTT | 2-Octaprenyl-6-methoxy-1,4-benzoquinone + S-Adenosyl-L-methionine → 2-Octaprenyl-3-methyl-6-methoxy-1,4-benzoquinone + S-Adenosyl-L-homocysteine + H+ | cytosol | 2.1.1.- | 889243.3.1126_13.peg | -